One subsystem of Lactobacillus acetotolerans DSM 20749 = JCM 3825 (Tjmoutinho/Lactobacillus), a genome-scale metabolic model of Lactobacillus acetotolerans DSM 20749 = JCM 3825: 6 reactions and 10 genes.
The model file names no subsystems; reactions are grouped by the subsystem or pathway that their identifiers have in BiGG, VMH, KEGG or MetaCyc, so a group may be only a fragment of its pathway.

reaction | equation | compartment | EC | gene rule | PMID
ATP:6-deoxy-L-galactose 1-phosphotransferase | ATP + L-Fucose <-> ADP + H+ + L-Fucose 1-phosphate | cytosol | 2.7.1.52 | 1423714_._3_._peg_._2469 | -
ATP:D-fructose 1-phosphotransferase | ATP + D-Fructose <-> ADP + H+ + D-fructose-1-phosphate | cytosol | 2.7.1.3 | 1423714_._3_._peg_._1964 or 1423714_._3_._peg_._1965 or 1423714_._3_._peg_._1966 | -
ATP:D-fructose-1-phosphate 6-phosphotransferase | ATP + D-fructose-1-phosphate <-> ADP + H+ + D-fructose-1,6-bisphosphate | cytosol | 2.7.1.56 | 1423714_._3_._peg_._2469 | -
D-Fructose 1-phosphate D-glyceraldehyde-3-phosphate-lyase | D-fructose-1-phosphate <-> Glycerone-phosphate + D-Glyceraldehyde | cytosol | 4.1.2.13 | 1423714_._3_._peg_._1313 | -
L-Rhamnulose-1-phosphate lactaldehyde-lyase | L-Rhamnulose 1-phosphate <-> Glycerone-phosphate + L-Lactaldehyde | cytosol | 4.1.2.19 | 1423714_._3_._peg_._2624 or 1423714_._3_._peg_._2625 | -
ATP:D-glyceraldehyde 3-phosphotransferase | ATP + D-Glyceraldehyde <-> ADP + H+ + Glyceraldehyde3-phosphate | cytosol | 2.7.1.28 | 1423714_._3_._peg_._2047 or 1423714_._3_._peg_._2048 or 1423714_._3_._peg_._2049 | -

Genes: 1423714_._3_._peg_._2047, 1423714_._3_._peg_._2048, 1423714_._3_._peg_._2049, 1423714_._3_._peg_._2469, 1423714_._3_._peg_._1964, 1423714_._3_._peg_._1965, 1423714_._3_._peg_._1966, 1423714_._3_._peg_._1313, 1423714_._3_._peg_._2624, 1423714_._3_._peg_._2625

Subsystem: Fructose and mannose metabolism